One subsystem of AGORA2 Salmonella enterica subsp enterica serovar Enteritidis str 648901 16 16, a genome-scale metabolic model of Salmonella enterica subsp enterica serovar Enteritidis str 648901 16 16, version 2.01: 5 reactions and 13 genes.

- D-Glucose 1-phosphate + GTP + H+ -> GDP-glucose + Diphosphate in the cytosol. GTP:alpha-D-glucose-1-phosphate guanylyltransferase, encoded by SEEE1616_RS38370 or WP_000011576.1.
- CDP-3,6-dideoxy-D-glucose <-> CDP-3,6-dideoxy-D-mannose in the cytosol. CDP-3,6-dideoxy-D-glucose 2-epimerase, encoded by SEEE1616_RS34565 or WP_000866685.1.
- dTTP + D-Glucose 1-phosphate + H+ -> dTDP-glucose(2-) + Diphosphate in the cytosol. Glucose-1-Phosphate Thymidylyltransferase (EC 2.7.7.24), encoded by WP_000676080.1 or WP_000857535.1 or SEEE1616_RS43265 or SEEE1616_RS34550.
- dTDP-glucose(2-) -> dTDP-4-dehydro-6-deoxy-alpha-D-glucose(2-) + H2O in the cytosol. DTDPglucose 4, 6-Dehydratase (EC 4.2.1.46), encoded by WP_000822143.1 or SEEE1616_RS43230 or SEEE1616_RS34555.
- ATP + alpha-D-Ribose 5-phosphate <-> ADP + H+ + D-Ribose 1,5-bisphosphate in the cytosol. ATP:D-ribose-5-phosphate 1-phosphotransferase, encoded by SEEE1616_RS33235 or WP_000068095.1.

Subsystem: Nucleotide sugar metabolism